Biosynthesis of amino acids - Candidatus Steffania adelgidicola
KEGG pathway sade01230
Organism: Candidatus Steffania adelgidicola (Prokaryotes > Bacteria > other Gammaproteobacteria > Steffania)
Projected from a reference pathway through KEGG orthologs, so not all of it need apply to this organism.
Only part of this genome's gene assignments is listed here.
Class: Pathway map

[Valine/isoleucine biosynthesis, pyruvate => valine / 2-oxobutanoate => isoleucine (module M00019, complete in this genome)]
1. Pyruvate => (S)-2-Acetolactate. (S)-2-Acetolactate + CO2 <=> 2 Pyruvate (R00226, EC 2.2.1.6). Catalysed by acetolactate synthase I/II/III large subunit: ilvG (GFK82_00661); acetolactate synthase II small subunit: ilvM (GFK82_00662).
2. (S)-2-Acetolactate <=> 3-Hydroxy-3-methyl-2-oxobutanoic acid (R05071, EC 1.1.1.86). Catalysed by ketol-acid reductoisomerase: ilvC (GFK82_00095).
3. 3-Hydroxy-3-methyl-2-oxobutanoic acid => (R)-2,3-Dihydroxy-3-methylbutanoate. (R)-2,3-Dihydroxy-3-methylbutanoate + NADP+ <=> 3-Hydroxy-3-methyl-2-oxobutanoic acid + NADPH + H+ (R04440, EC 1.1.1.86). Catalysed by ketol-acid reductoisomerase: ilvC.
Alternative to steps 2-3: (S)-2-Acetolactate => (R)-2,3-Dihydroxy-3-methylbutanoate. (R)-2,3-Dihydroxy-3-methylbutanoate + NADP+ <=> (S)-2-Acetolactate + NADPH + H+ (R04439, EC 1.1.1.86). Catalysed by ketol-acid reductoisomerase: ilvC.
4. (R)-2,3-Dihydroxy-3-methylbutanoate => 3-Methyl-2-oxobutanoic acid. (R)-2,3-Dihydroxy-3-methylbutanoate <=> 3-Methyl-2-oxobutanoic acid + H2O (R04441, EC 4.2.1.9). Catalysed by dihydroxy-acid dehydratase: ilvD (GFK82_00664).
5. 3-Methyl-2-oxobutanoic acid <=> L-Valine. L-Valine + 2-Oxoglutarate <=> 3-Methyl-2-oxobutanoic acid + L-Glutamate (R01214, EC 2.6.1.42). Catalysed by branched-chain amino acid aminotransferase: ilvE (GFK82_00663).
6. New starting compound: 2-Oxobutanoate => (S)-2-Aceto-2-hydroxybutanoate. Pyruvate + 2-Oxobutanoate <=> (S)-2-Aceto-2-hydroxybutanoate + CO2 (R08648, EC 2.2.1.6). Catalysed by acetolactate synthase I/II/III large subunit: ilvG; acetolactate synthase II small subunit: ilvM.
7. (S)-2-Aceto-2-hydroxybutanoate <=> (R)-3-Hydroxy-3-methyl-2-oxopentanoate (R05069, EC 1.1.1.86). Catalysed by ketol-acid reductoisomerase: ilvC.
8. (R)-3-Hydroxy-3-methyl-2-oxopentanoate => (R)-2,3-Dihydroxy-3-methylpentanoate. (R)-2,3-Dihydroxy-3-methylpentanoate + NADP+ <=> (R)-3-Hydroxy-3-methyl-2-oxopentanoate + NADPH + H+ (R05068, EC 1.1.1.86). Catalysed by ketol-acid reductoisomerase: ilvC.
9. (R)-2,3-Dihydroxy-3-methylpentanoate => (S)-3-Methyl-2-oxopentanoic acid. (R)-2,3-Dihydroxy-3-methylpentanoate <=> (S)-3-Methyl-2-oxopentanoic acid + H2O (R05070, EC 4.2.1.9). Catalysed by dihydroxy-acid dehydratase: ilvD.
10. (S)-3-Methyl-2-oxopentanoic acid <=> L-Isoleucine. L-Isoleucine + 2-Oxoglutarate <=> (S)-3-Methyl-2-oxopentanoic acid + L-Glutamate (R02199, EC 2.6.1.42). Catalysed by branched-chain amino acid aminotransferase: ilvE.

[Histidine biosynthesis, PRPP => histidine (module M00026, complete in this genome)]
1. 5-Phospho-alpha-D-ribose 1-diphosphate => 1-(5-Phospho-D-ribosyl)-ATP. 1-(5-Phospho-D-ribosyl)-ATP + Diphosphate <=> ATP + 5-Phospho-alpha-D-ribose 1-diphosphate (R01071, EC 2.4.2.17). Catalysed by ATP phosphoribosyltransferase: hisG (GFK82_00735).
2. 1-(5-Phospho-D-ribosyl)-ATP => Phosphoribosyl-AMP. 1-(5-Phospho-D-ribosyl)-ATP + H2O <=> Phosphoribosyl-AMP + Diphosphate (R04035, EC 3.6.1.31). Catalysed by phosphoribosyl-AMP cyclohydrolase / phosphoribosyl-ATP pyrophosphohydrolase: hisI (GFK82_00742).
3. Phosphoribosyl-AMP => 5-(5-Phospho-D-ribosylaminoformimino)-1-(5-phosphoribosyl)-imidazole-4-carboxamide. Phosphoribosyl-AMP + H2O <=> 5-(5-Phospho-D-ribosylaminoformimino)-1-(5-phosphoribosyl)-imidazole-4-carboxamide (R04037, EC 3.5.4.19). Catalysed by phosphoribosyl-AMP cyclohydrolase / phosphoribosyl-ATP pyrophosphohydrolase: hisI.
4. 5-(5-Phospho-D-ribosylaminoformimino)-1-(5-phosphoribosyl)-imidazole-4-carboxamide <=> N-(5'-Phospho-D-1'-ribulosylformimino)-5-amino-1-(5''-phospho-D-ribosyl)-4-imidazolecarboxamide (R04640, EC 5.3.1.16). Catalysed by phosphoribosylformimino-5-aminoimidazole carboxamide ribotide isomerase: hisA (GFK82_00740).
5. N-(5'-Phospho-D-1'-ribulosylformimino)-5-amino-1-(5''-phospho-D-ribosyl)-4-imidazolecarboxamide => D-erythro-1-(Imidazol-4-yl)glycerol 3-phosphate. N-(5'-Phospho-D-1'-ribulosylformimino)-5-amino-1-(5''-phospho-D-ribosyl)-4-imidazolecarboxamide + L-Glutamine <=> D-erythro-1-(Imidazol-4-yl)glycerol 3-phosphate + 1-(5'-Phosphoribosyl)-5-amino-4-imidazolecarboxamide + L-Glutamate (R04558, EC 4.3.2.10). Catalysed by imidazole glycerol-phosphate synthase subunit HisF: hisF (GFK82_00741); imidazole glycerol-phosphate synthase subunit HisH: hisH (GFK82_00739).
6. D-erythro-1-(Imidazol-4-yl)glycerol 3-phosphate => 3-(Imidazol-4-yl)-2-oxopropyl phosphate. D-erythro-1-(Imidazol-4-yl)glycerol 3-phosphate <=> 3-(Imidazol-4-yl)-2-oxopropyl phosphate + H2O (R03457, EC 4.2.1.19). Catalysed by imidazoleglycerol-phosphate dehydratase / histidinol-phosphatase: hisB (GFK82_00738).
7. 3-(Imidazol-4-yl)-2-oxopropyl phosphate => L-Histidinol phosphate. L-Histidinol phosphate + 2-Oxoglutarate <=> 3-(Imidazol-4-yl)-2-oxopropyl phosphate + L-Glutamate (R03243, EC 2.6.1.9). Catalysed by histidinol-phosphate aminotransferase: hisC (GFK82_00737).
8. L-Histidinol phosphate => L-Histidinol. L-Histidinol phosphate + H2O <=> L-Histidinol + Orthophosphate (R03013, EC 3.1.3.15). Catalysed by imidazoleglycerol-phosphate dehydratase / histidinol-phosphatase: hisB.
9. L-Histidinol => L-Histidinal. L-Histidinol + NAD+ <=> L-Histidinal + NADH + H+ (R03012, EC 1.1.1.23). Catalysed by histidinol dehydrogenase: hisD (GFK82_00736).
10. L-Histidinal => L-Histidine. L-Histidinal + H2O + NAD+ <=> L-Histidine + NADH + H+ (R01163, EC 1.1.1.23). Catalysed by histidinol dehydrogenase: hisD.

[Shikimate pathway, phosphoenolpyruvate + erythrose-4P => chorismate (module M00022, complete in this genome)]
1. Phosphoenolpyruvate + D-Erythrose 4-phosphate => 2-Dehydro-3-deoxy-D-arabino-heptonate 7-phosphate. Phosphoenolpyruvate + D-Erythrose 4-phosphate + H2O <=> 2-Dehydro-3-deoxy-D-arabino-heptonate 7-phosphate + Orthophosphate (R01826, EC 2.5.1.54). Catalysed by 3-deoxy-7-phosphoheptulonate synthase: aroH (GFK82_00421).
2. 2-Dehydro-3-deoxy-D-arabino-heptonate 7-phosphate => 3-Dehydroquinate. 2-Dehydro-3-deoxy-D-arabino-heptonate 7-phosphate <=> 3-Dehydroquinate + Orthophosphate (R03083, EC 4.2.3.4). Catalysed by 3-dehydroquinate synthase: aroB (GFK82_00045).
3. 3-Dehydroquinate => 3-Dehydroshikimate. 3-Dehydroquinate <=> 3-Dehydroshikimate + H2O (R03084, EC 4.2.1.10). Catalysed by 3-dehydroquinate dehydratase II: aroQ (GFK82_00385).
4. 3-Dehydroshikimate => Shikimate. Shikimate + NADP+ <=> 3-Dehydroshikimate + NADPH + H+ (R02413, EC 1.1.1.25). Catalysed by shikimate dehydrogenase: aroE (GFK82_00154).
5. Shikimate => Shikimate 3-phosphate. ATP + Shikimate <=> ADP + Shikimate 3-phosphate (R02412, EC 2.7.1.71). Catalysed by shikimate kinase: aroK (GFK82_00046).
6. Shikimate 3-phosphate => 5-O-(1-Carboxyvinyl)-3-phosphoshikimate. Phosphoenolpyruvate + Shikimate 3-phosphate <=> Orthophosphate + 5-O-(1-Carboxyvinyl)-3-phosphoshikimate (R03460, EC 2.5.1.19). Catalysed by 3-phosphoshikimate 1-carboxyvinyltransferase: aroA (GFK82_00525).
7. 5-O-(1-Carboxyvinyl)-3-phosphoshikimate => Chorismate. 5-O-(1-Carboxyvinyl)-3-phosphoshikimate <=> Chorismate + Orthophosphate (R01714, EC 4.2.3.5). Catalysed by chorismate synthase: aroC (GFK82_00586).

[Glycolysis, core module involving three-carbon compounds (module M00002, complete in this genome)]
1. Glycerone phosphate <=> D-Glyceraldehyde 3-phosphate. D-Glyceraldehyde 3-phosphate <=> Glycerone phosphate (R01015, EC 5.3.1.1). Catalysed by triosephosphate isomerase (TIM): tpiA (GFK82_00430).
2. D-Glyceraldehyde 3-phosphate <=> 3-Phospho-D-glyceroyl phosphate. D-Glyceraldehyde 3-phosphate + Orthophosphate + NAD+ <=> 3-Phospho-D-glyceroyl phosphate + NADH + H+ (R01061, EC 1.2.1.12). Catalysed by glyceraldehyde 3-phosphate dehydrogenase (phosphorylating): gapA (GFK82_00493).
3. 3-Phospho-D-glyceroyl phosphate <=> 3-Phospho-D-glycerate. ATP + 3-Phospho-D-glycerate <=> ADP + 3-Phospho-D-glyceroyl phosphate (R01512, EC 2.7.2.3). Catalysed by phosphoglycerate kinase: pgk (GFK82_00644).
4. 3-Phospho-D-glycerate <=> 2-Phospho-D-glycerate. 2-Phospho-D-glycerate <=> 3-Phospho-D-glycerate (R01518, EC 5.4.2.11). Catalysed by 2,3-bisphosphoglycerate-dependent phosphoglycerate mutase: gpmA (GFK82_00212); 2,3-bisphosphoglycerate-dependent phosphoglycerate mutase: gpmB (GFK82_00604).
5. 2-Phospho-D-glycerate <=> Phosphoenolpyruvate. 2-Phospho-D-glycerate <=> Phosphoenolpyruvate + H2O (R00658, EC 4.2.1.11). Catalysed by enolase 1/2/3: eno (GFK82_00414).
6. Phosphoenolpyruvate => Pyruvate. ATP + Pyruvate <=> ADP + Phosphoenolpyruvate (R00200, EC 2.7.1.40). Catalysed by pyruvate kinase: pykA (GFK82_00419).

[Threonine biosynthesis, aspartate => homoserine => threonine (module M00018, complete in this genome)]
1. L-Aspartate => 4-Phospho-L-aspartate. ATP + L-Aspartate <=> ADP + 4-Phospho-L-aspartate (R00480, EC 2.7.2.4). Catalysed by aspartate kinase: lysC (GFK82_00655); bifunctional aspartokinase / homoserine dehydrogenase 1: thrA (GFK82_00786).
2. 4-Phospho-L-aspartate => L-Aspartate 4-semialdehyde. L-Aspartate 4-semialdehyde + Orthophosphate + NADP+ <=> 4-Phospho-L-aspartate + NADPH + H+ (R02291, EC 1.2.1.11). Catalysed by aspartate-semialdehyde dehydrogenase: asd (GFK82_00041).
3. L-Aspartate 4-semialdehyde => L-Homoserine. L-Homoserine + NAD+ <=> L-Aspartate 4-semialdehyde + NADH + H+ (R01773, EC 1.1.1.3). Catalysed by bifunctional aspartokinase / homoserine dehydrogenase 1: thrA. Alternatively: L-Homoserine + NADP+ <=> L-Aspartate 4-semialdehyde + NADPH + H+ (R01775, EC 1.1.1.3). Catalysed by bifunctional aspartokinase / homoserine dehydrogenase 1: thrA.
4. L-Homoserine => O-Phospho-L-homoserine. ATP + L-Homoserine <=> ADP + O-Phospho-L-homoserine (R01771, EC 2.7.1.39). Catalysed by homoserine kinase: thrB (GFK82_00785).
5. O-Phospho-L-homoserine => L-Threonine. O-Phospho-L-homoserine + H2O <=> L-Threonine + Orthophosphate (R01466, EC 4.2.3.1). Catalysed by threonine synthase: thrC (GFK82_00784).

[Pentose phosphate pathway, non-oxidative phase, fructose-6P => ribose-5P (module M00007, complete in this genome)]
1. D-Fructose 6-phosphate + D-Glyceraldehyde 3-phosphate <=> D-Erythrose 4-phosphate + D-Xylulose 5-phosphate (R01067, EC 2.2.1.1). Catalysed by transketolase: tktA (GFK82_00777).
2. D-Erythrose 4-phosphate + D-Fructose 6-phosphate <=> Sedoheptulose 7-phosphate + D-Glyceraldehyde 3-phosphate. Sedoheptulose 7-phosphate + D-Glyceraldehyde 3-phosphate <=> D-Erythrose 4-phosphate + D-Fructose 6-phosphate (R08575, EC 2.2.1.2). Catalysed by transaldolase: talB (GFK82_00778).
3. Sedoheptulose 7-phosphate + D-Glyceraldehyde 3-phosphate <=> D-Ribose 5-phosphate + D-Xylulose 5-phosphate (R01641, EC 2.2.1.1). Catalysed by transketolase: tktA.
4. D-Xylulose 5-phosphate <=> D-Ribulose 5-phosphate. D-Ribulose 5-phosphate <=> D-Xylulose 5-phosphate (R01529, EC 5.1.3.1). Catalysed by ribulose-phosphate 3-epimerase: rpe (GFK82_00043).
5. D-Ribulose 5-phosphate <=> D-Ribose 5-phosphate. D-Ribose 5-phosphate <=> D-Ribulose 5-phosphate (R01056, EC 5.3.1.6). Catalysed by ribose 5-phosphate isomerase A: rpiA (GFK82_00624).

[Phenylalanine biosynthesis, chorismate => phenylpyruvate => phenylalanine (module M00024, complete in this genome)]
1. Chorismate <=> Prephenate (R01715, EC 5.4.99.5). Catalysed by chorismate mutase / prephenate dehydratase: pheA (GFK82_00683).
2. Prephenate => Phenylpyruvate. Prephenate <=> Phenylpyruvate + H2O + CO2 (R01373, EC 4.2.1.51). Catalysed by chorismate mutase / prephenate dehydratase: pheA.
3. Phenylpyruvate => L-Phenylalanine. L-Phenylalanine + 2-Oxoglutarate <=> Phenylpyruvate + L-Glutamate (R00694, EC 2.6.1.57, 2.6.1.9). Catalysed by histidinol-phosphate aminotransferase: hisC; aromatic-amino-acid transaminase: tyrB (GFK82_00028).

[Citrate cycle, first carbon oxidation, oxaloacetate => 2-oxoglutarate (module M00010, complete in this genome)]
1. Oxaloacetate + Acetyl-CoA => Citrate. Citrate + CoA <=> Acetyl-CoA + H2O + Oxaloacetate (R00351, EC 2.3.3.1). Catalysed by citrate synthase: gltA (GFK82_00546).
2. Citrate => Isocitrate. Citrate <=> cis-Aconitate + H2O (R01325, EC 4.2.1.3). Catalysed by aconitate hydratase 2 / 2-methylisocitrate dehydratase: acnB (GFK82_00176). Then: Isocitrate <=> cis-Aconitate + H2O (R01900, EC 4.2.1.3). Catalysed by aconitate hydratase 2 / 2-methylisocitrate dehydratase: acnB. Alternatively: Citrate <=> Isocitrate (R01324, EC 4.2.1.3). Catalysed by aconitate hydratase 2 / 2-methylisocitrate dehydratase: acnB.
3. Isocitrate => 2-Oxoglutarate. Isocitrate + NADP+ <=> Oxalosuccinate + NADPH + H+ (R01899, EC 1.1.1.42). Catalysed by isocitrate dehydrogenase: icd (GFK82_00093). Then: Oxalosuccinate <=> 2-Oxoglutarate + CO2 (R00268, EC 1.1.1.42). Catalysed by isocitrate dehydrogenase: icd. Alternatively: Isocitrate + NADP+ <=> 2-Oxoglutarate + CO2 + NADPH + H+ (R00267, EC 1.1.1.42). Catalysed by isocitrate dehydrogenase: icd.

[Arginine biosynthesis, ornithine => arginine (module M00844, complete in this genome)]
1. Carbamoyl phosphate + L-Ornithine => L-Citrulline. Carbamoyl phosphate + L-Ornithine <=> Orthophosphate + L-Citrulline (R01398, EC 2.1.3.3). Catalysed by ornithine carbamoyltransferase: argF (GFK82_00461).
2. L-Citrulline + L-Aspartate => N-(L-Arginino)succinate. ATP + L-Citrulline + L-Aspartate <=> AMP + Diphosphate + N-(L-Arginino)succinate (R01954, EC 6.3.4.5). Catalysed by argininosuccinate synthase: argG (GFK82_00411).
3. N-(L-Arginino)succinate => L-Arginine + Fumarate. N-(L-Arginino)succinate <=> Fumarate + L-Arginine (R01086, EC 4.3.2.1). Catalysed by argininosuccinate lyase: argH (GFK82_00248).

[Lysine biosynthesis, succinyl-DAP pathway, aspartate => lysine (module M00016, partly present)]
1. L-Aspartate => 4-Phospho-L-aspartate. Reaction R00480 (lysC, thrA), as in step 1 of module M00018.
2. 4-Phospho-L-aspartate => L-Aspartate 4-semialdehyde. Reaction R02291 (asd), as in step 2 of module M00018.
3. L-Aspartate 4-semialdehyde => (2S,4S)-4-Hydroxy-2,3,4,5-tetrahydrodipicolinate. L-Aspartate 4-semialdehyde + Pyruvate <=> (2S,4S)-4-Hydroxy-2,3,4,5-tetrahydrodipicolinate + H2O (R10147, EC 4.3.3.7). Catalysed by 4-hydroxy-tetrahydrodipicolinate synthase: dapA (GFK82_00602).
4. (2S,4S)-4-Hydroxy-2,3,4,5-tetrahydrodipicolinate => 2,3,4,5-Tetrahydrodipicolinate. 2,3,4,5-Tetrahydrodipicolinate + NAD+ + H2O <=> (2S,4S)-4-Hydroxy-2,3,4,5-tetrahydrodipicolinate + NADH + H+ (R04198, EC 1.17.1.8). Catalysed by 4-hydroxy-tetrahydrodipicolinate reductase: dapB (GFK82_00819). Alternatively: 2,3,4,5-Tetrahydrodipicolinate + NADP+ + H2O <=> (2S,4S)-4-Hydroxy-2,3,4,5-tetrahydrodipicolinate + NADPH + H+ (R04199, EC 1.17.1.8). Catalysed by 4-hydroxy-tetrahydrodipicolinate reductase: dapB.
5. 2,3,4,5-Tetrahydrodipicolinate => N-Succinyl-2-L-amino-6-oxoheptanedioate. Succinyl-CoA + 2,3,4,5-Tetrahydrodipicolinate + H2O <=> CoA + N-Succinyl-2-L-amino-6-oxoheptanedioate (R04365, EC 2.3.1.117). Catalysed by 2,3,4,5-tetrahydropyridine-2,6-dicarboxylate N-succinyltransferase: dapD (GFK82_00254).
6. N-Succinyl-2-L-amino-6-oxoheptanedioate => N-Succinyl-LL-2,6-diaminoheptanedioate. Reaction R04475.
7. N-Succinyl-LL-2,6-diaminoheptanedioate => LL-2,6-Diaminoheptanedioate. N-Succinyl-LL-2,6-diaminoheptanedioate + H2O <=> Succinate + LL-2,6-Diaminoheptanedioate (R02734, EC 3.5.1.18). Catalysed by succinyl-diaminopimelate desuccinylase: dapE (GFK82_00283).
8. LL-2,6-Diaminoheptanedioate <=> meso-2,6-Diaminoheptanedioate (R02735, EC 5.1.1.7). Catalysed by diaminopimelate epimerase: dapF (GFK82_00620).
9. meso-2,6-Diaminoheptanedioate => L-Lysine. meso-2,6-Diaminoheptanedioate <=> L-Lysine + CO2 (R00451, EC 4.1.1.20). Catalysed by diaminopimelate decarboxylase: lysA (GFK82_00557).

[Tryptophan biosynthesis, chorismate => tryptophan (module M00023, partly present)]
1. Chorismate => Anthranilate. Reaction R00985 or R00986.
2. Anthranilate => N-(5-Phospho-D-ribosyl)anthranilate. N-(5-Phospho-D-ribosyl)anthranilate + Diphosphate <=> Anthranilate + 5-Phospho-alpha-D-ribose 1-diphosphate (R01073, EC 2.4.2.18). Catalysed by anthranilate phosphoribosyltransferase: trpD (GFK82_00772).
3. N-(5-Phospho-D-ribosyl)anthranilate <=> 1-(2-Carboxyphenylamino)-1-deoxy-D-ribulose 5-phosphate (R03509, EC 5.3.1.24). Catalysed by indole-3-glycerol phosphate synthase / phosphoribosylanthranilate isomerase: trpC (GFK82_00773).
4. 1-(2-Carboxyphenylamino)-1-deoxy-D-ribulose 5-phosphate => Indoleglycerol phosphate. 1-(2-Carboxyphenylamino)-1-deoxy-D-ribulose 5-phosphate <=> Indoleglycerol phosphate + CO2 + H2O (R03508, EC 4.1.1.48). Catalysed by indole-3-glycerol phosphate synthase / phosphoribosylanthranilate isomerase: trpC.
5. Indoleglycerol phosphate => L-Tryptophan. L-Serine + Indoleglycerol phosphate <=> L-Tryptophan + D-Glyceraldehyde 3-phosphate + H2O (R02722, EC 4.2.1.20). Catalysed by tryptophan synthase alpha chain: trpA (GFK82_00775); tryptophan synthase beta chain: trpB (GFK82_00774).

[Isoleucine biosynthesis, pyruvate => 2-oxobutanoate (module M00535, partly present)]
1. Pyruvate => (R)-2-Methylmalate. Reaction R07399.
2. (R)-2-Methylmalate => 2-Methylmaleate. (R)-2-Methylmalate <=> 2-Methylmaleate + H2O (R03896, EC 4.2.1.35). Catalysed by 3-isopropylmalate/(R)-2-methylmalate dehydratase large subunit: leuC1 (GFK82_00754); 3-isopropylmalate/(R)-2-methylmalate dehydratase small subunit: leuD1 (GFK82_00753).
3. 2-Methylmaleate => D-erythro-3-Methylmalate. 2-Methylmaleate + H2O <=> D-erythro-3-Methylmalate (R03898, EC 4.2.1.35). Catalysed by 3-isopropylmalate/(R)-2-methylmalate dehydratase large subunit: leuC1; 3-isopropylmalate/(R)-2-methylmalate dehydratase small subunit: leuD1.
4. D-erythro-3-Methylmalate => 2-Oxobutanoate. 2-Oxobutanoate + CO2 + NADH + H+ <=> D-erythro-3-Methylmalate + NAD+ (R00994, EC 1.1.1.85). Catalysed by 3-isopropylmalate dehydrogenase: leuB (GFK82_00755).

[Formaldehyde assimilation, ribulose monophosphate pathway (module M00345, partly present)]
1. D-Ribulose 5-phosphate + Formaldehyde <=> D-arabino-Hex-3-ulose 6-phosphate. Reaction R05338.
2. D-arabino-Hex-3-ulose 6-phosphate <=> D-Fructose 6-phosphate. Reaction R05339.
3. D-Fructose 6-phosphate <=> D-Fructose 1,6-bisphosphate. ATP + D-Fructose 6-phosphate <=> ADP + D-Fructose 1,6-bisphosphate (R00756, EC 2.7.1.11). Catalysed by 6-phosphofructokinase 1: pfkA (GFK82_00466).
4. D-Fructose 1,6-bisphosphate <=> D-Glyceraldehyde 3-phosphate. D-Fructose 1,6-bisphosphate <=> Glycerone phosphate + D-Glyceraldehyde 3-phosphate (R01068, EC 4.1.2.13). Catalysed by fructose-bisphosphate aldolase, class II: fbaA (GFK82_00643).

[Further reactions]
L-Homocysteine => L-Methionine. 5-Methyltetrahydropteroyltri-L-glutamate + L-Homocysteine <=> Tetrahydropteroyltri-L-glutamate + L-Methionine (R04405, EC 2.1.1.14). Catalysed by 5-methyltetrahydropteroyltriglutamate--homocysteine methyltransferase: metE (GFK82_00441).
L-Methionine => S-Adenosyl-L-methionine. Orthophosphate + Diphosphate + S-Adenosyl-L-methionine <=> ATP + L-Methionine + H2O (R00177, EC 2.5.1.6). Catalysed by S-adenosylmethionine synthetase: metK (GFK82_00585).
3-Phosphonooxypyruvate <=> O-Phospho-L-serine. O-Phospho-L-serine + 2-Oxoglutarate <=> 3-Phosphonooxypyruvate + L-Glutamate (R04173, EC 2.6.1.52). Catalysed by phosphoserine aminotransferase: serC (GFK82_00527).
3-(4-Hydroxyphenyl)pyruvate => L-Tyrosine. L-Tyrosine + 2-Oxoglutarate <=> 3-(4-Hydroxyphenyl)pyruvate + L-Glutamate (R00734, EC 2.6.1.57, 2.6.1.9). Catalysed by histidinol-phosphate aminotransferase: hisC; aromatic-amino-acid transaminase: tyrB.
Prephenate => L-Arogenate. Oxaloacetate + L-Arogenate <=> L-Aspartate + Prephenate (R01731, EC 2.6.1.57). Catalysed by aromatic-amino-acid transaminase: tyrB.
L-Arogenate => L-Phenylalanine. L-Arogenate <=> L-Phenylalanine + H2O + CO2 (R00691, EC 4.2.1.51). Catalysed by chorismate mutase / prephenate dehydratase: pheA.
O-Acetyl-L-serine + Hydrogen sulfide => L-Cysteine. O-Acetyl-L-serine + Hydrogen sulfide <=> L-Cysteine + Acetate (R00897, EC 2.5.1.47). Catalysed by cysteine synthase: cysK (GFK82_00410).
D-Ribose 5-phosphate => 5-Phospho-alpha-D-ribose 1-diphosphate. ATP + D-Ribose 5-phosphate <=> AMP + 5-Phospho-alpha-D-ribose 1-diphosphate (R01049, EC 2.7.6.1). Catalysed by ribose-phosphate pyrophosphokinase: prs (GFK82_00356).
3-Methyl-2-oxobutanoic acid => alpha-Isopropylmalate. alpha-Isopropylmalate + CoA <=> Acetyl-CoA + 3-Methyl-2-oxobutanoic acid + H2O (R01213, EC 2.3.3.13). Catalysed by 2-isopropylmalate synthase: leuA (GFK82_00756).
alpha-Isopropylmalate => (2R,3S)-3-Isopropylmalate. (2R,3S)-3-Isopropylmalate <=> alpha-Isopropylmalate (R10170, EC 4.2.1.33). Catalysed by 3-isopropylmalate/(R)-2-methylmalate dehydratase large subunit: leuC1; 3-isopropylmalate/(R)-2-methylmalate dehydratase small subunit: leuD1.
(2R,3S)-3-Isopropylmalate => 4-Methyl-2-oxopentanoate. (2R,3S)-3-Isopropylmalate + NAD+ <=> 4-Methyl-2-oxopentanoate + CO2 + NADH + H+ (R10052, EC 1.1.1.85). Catalysed by 3-isopropylmalate dehydrogenase: leuB.
Glycine <=> L-Serine. 5,10-Methylenetetrahydrofolate + Glycine + H2O <=> Tetrahydrofolate + L-Serine (R00945, EC 2.1.2.1). Catalysed by glycine hydroxymethyltransferase: glyA (GFK82_00440).
O-Phospho-L-serine => L-Cysteine. O-Phospho-L-serine + Hydrogen sulfide <=> L-Cysteine + Orthophosphate (R07274, EC 2.5.1.47). Catalysed by cysteine synthase: cysK.
L-Histidinol => L-Histidine. L-Histidinol + 2 NAD+ + H2O <=> L-Histidine + 2 NADH + 2 H+ (R01158, EC 1.1.1.23). Catalysed by histidinol dehydrogenase: hisD.
L-Leucine <=> 4-Methyl-2-oxopentanoate. L-Leucine + 2-Oxoglutarate <=> 4-Methyl-2-oxopentanoate + L-Glutamate (R01090, EC 2.6.1.42). Catalysed by branched-chain amino acid aminotransferase: ilvE.

[Modules complete in this genome]
Valine/isoleucine biosynthesis, pyruvate => valine / 2-oxobutanoate => isoleucine (M00019)
Shikimate pathway, phosphoenolpyruvate + erythrose-4P => chorismate (M00022)
Phenylalanine biosynthesis, chorismate => phenylpyruvate => phenylalanine (M00024)
Histidine biosynthesis, PRPP => histidine (M00026)
Citrate cycle, first carbon oxidation, oxaloacetate => 2-oxoglutarate (M00010)
Glycolysis, core module involving three-carbon compounds (M00002)
PRPP biosynthesis, ribose-5P => PRPP (M00005)
Pentose phosphate pathway, non-oxidative phase, fructose-6P => ribose-5P (M00007)
Threonine biosynthesis, aspartate => homoserine => threonine (M00018)
Leucine biosynthesis, 2-oxoisovalerate => 2-oxoisocaproate (M00432)
Arginine biosynthesis, ornithine => arginine (M00844)
